One subsystem of Path2Models BMID000000142230, a genome-scale metabolic model of Sinorhizobium meliloti (strain BL225C): 34 reactions and 40 genes.
The model assigns no subsystems; reactions are grouped by the KEGG pathway of their KEGG reaction, so a group may be only a fragment of its pathway. Arrows are two-way because the pipeline did not curate directions.

1. D-mannose 6-phosphate 1,6-phosphomutase, EC 5.4.2.8
   alpha-D-mannose 1-phosphate(2-) <=> D-mannopyranose 6-phosphate(2-)  (intracellular)
   Genes: SinmeB_3994

2. Protein-N(pai)-phosphohistidine:sugar N(pai)-phosphotransferase, EC 2.7.1.69
   2 H(+) + D-mannopyranose 6-phosphate(2-) + Protein histidine <=> D-mannopyranose + Protein N(pi)-phospho-L-histidine  (intracellular)
   Genes: SinmeB_3147

3. ATP:D-mannose 6-phosphotransferase, EC 2.7.1.1, 2.7.1.7
   H(+) + D-mannopyranose 6-phosphate(2-) + ADP <=> D-mannopyranose + ATP  (intracellular)
   Genes: SinmeB_3147

4. D-mannose-6-phosphate aldose-ketose-isomerase, EC 5.3.1.8
   beta-D-fructofuranose 6-phosphate(2-) <=> D-mannopyranose 6-phosphate(2-)  (intracellular)
   Genes: SinmeB_2809

5. UDP-glucuronate 4-epimerase, EC 5.1.3.6
   UDP-alpha-D-galacturonate <=> UDP-alpha-D-glucuronate(3-)  (intracellular)
   Genes: SinmeB_0705

6. UDP-glucose:NAD+ 6-oxidoreductase, EC 1.1.1.22
   H2O + UDP-D-glucose(2-) + 2 NAD(+) <=> 3 H(+) + 2 NADH(2-) + UDP-alpha-D-glucuronate(3-)  (intracellular)
   Genes: SinmeB_0704

7. UDP-N-acetylmuramate:NADP+ oxidoreductase, EC 1.1.1.158
   H(+) + NADH(2-) + UDP-N-acetyl-3-O-(1-carboxylatovinyl)-alpha-D-glucosamine <=> UDP-N-acetyl-alpha-D-muramate + NAD(+)  (intracellular)
   Genes: SinmeB_1998

8. UDP-N-acetyl-D-glucosamine:NAD+ 6-oxidoreductase, EC 1.1.1.136
   H2O + UDP-N-acetyl-alpha-D-glucosamine(2-) + 2 NAD(+) <=> 3 H(+) + 2 NADH(2-) + UDP-N-2-acetamido-2-deoxy-alpha-D-glucuronate  (intracellular)
   Genes: SinmeB_3902 or SinmeB_4021

9. UDP-N-acetylmuramate:NADP+ oxidoreductase, EC 1.1.1.158
   H(+) + UDP-N-acetyl-3-O-(1-carboxylatovinyl)-alpha-D-glucosamine + NADPH <=> NADP(+) + UDP-N-acetyl-alpha-D-muramate  (intracellular)
   Genes: SinmeB_1998

10. N-Acetyl-D-glucosamine-6-phosphate amidohydrolase, EC 3.5.1.25
   H2O + N-acetyl-D-glucosamine 6-phosphate <=> acetate + 2-ammonio-2-deoxy-D-glucopyranose 6-phosphate(1-)  (intracellular)
   Genes: SinmeB_3307

11. L-glutamine:D-fructose-6-phosphate isomerase (deaminating), EC 2.6.1.16
   L-glutamine zwitterion + beta-D-fructofuranose 6-phosphate(2-) <=> 2-ammonio-2-deoxy-D-glucopyranose 6-phosphate(1-) + L-glutamate  (intracellular)
   Genes: SinmeB_1402 or SinmeB_3306

12. D-Glucosamine 1-phosphate 1,6-phosphomutase, EC 5.4.2.10, 5.4.2.2
   alpha-D-glucosamine 1-phosphate(1-) <=> 2-ammonio-2-deoxy-D-glucopyranose 6-phosphate(1-)  (intracellular)
   Genes: SinmeB_2565

13. D-glucosamine-6-phosphate aminohydrolase (ketol isomerizing), EC 3.5.99.6
   H2O + 2-ammonio-2-deoxy-D-glucopyranose 6-phosphate(1-) <=> NH4(+) + beta-D-fructofuranose 6-phosphate(2-)  (intracellular)
   Genes: SinmeB_1402 or SinmeB_3306

14. alpha-D-Glucose 6-phosphate ketol-isomerase, EC 5.3.1.9
   beta-D-fructofuranose 6-phosphate(2-) <=> alpha-D-glucose 6-phosphate(2-)  (intracellular)
   Genes: SinmeB_0118 or SinmeB_2384 or SinmeB_3523

15. alpha-D-Glucose 1-phosphate 1,6-phosphomutase, EC 5.4.2.10, 5.4.2.2, 5.4.2.5, 5.4.2.6, 5.4.2.8
   alpha-D-glucose 6-phosphate(2-) <=> alpha-D-glucose 1-phosphate(2-)  (intracellular)
   Genes: SinmeB_2676 or SinmeB_3994

16. UTP:alpha-D-glucose-1-phosphate uridylyltransferase, EC 2.7.7.9
   H(+) + diphosphate(3-) + UDP-D-glucose(2-) <=> H(+) + UTP (3-) + alpha-D-glucose 1-phosphate(2-)  (intracellular)
   Genes: SinmeB_2638 or SinmeB_3586

17. CTP:alpha-D-glucose-1-phosphate cytidylyltransferase, EC 2.7.7.33
   H(+) + diphosphate(3-) + CDP-D-glucose(2-) <=> H(+) + CTP(3-) + alpha-D-glucose 1-phosphate(2-)  (intracellular)
   Genes: SinmeB_4014 or SinmeB_4981

18. ATP:alpha-D-glucose-1-phosphate adenylyltransferase, EC 2.7.7.27
   H(+) + ATP + alpha-D-glucose 1-phosphate(2-) <=> diphosphate(3-) + ADP-D-glucose  (intracellular)
   Genes: SinmeB_2674

19. UTP:N-acetyl-alpha-D-glucosamine-1-phosphate uridylyltransferase, EC 2.7.7.23
   H(+) + diphosphate(3-) + UDP-N-acetyl-alpha-D-glucosamine(2-) <=> H(+) + UTP (3-) + N-acetyl-alpha-D-glucosamine 1-phosphate(2-)  (intracellular)
   Genes: SinmeB_1403

20. Acetyl-CoA:D-glucosamine-1-phosphate N-acetyltransferase, EC 2.3.1.157
   H(+) + CoA + N-acetyl-alpha-D-glucosamine 1-phosphate(2-) <=> acetyl-CoA(4-) + alpha-D-glucosamine 1-phosphate(1-)  (intracellular)
   Genes: SinmeB_1403

21. acetyl-CoA:D-glucosamine-6-phosphate N-acetyltransferase, EC 2.3.1.4
   H(+) + CoA + N-acetyl-D-glucosamine 6-phosphate <=> acetyl-CoA(4-) + 2-ammonio-2-deoxy-D-glucopyranose 6-phosphate(1-)  (intracellular)
   Genes: SinmeB_3307

22. ATP:alpha-D-glucose 6-phosphotransferase, EC 2.7.1.1, 2.7.1.2
   H(+) + alpha-D-glucose 6-phosphate(2-) + ADP <=> ATP + alpha-D-glucose  (intracellular)
   Genes: SinmeB_3266

23. Polyphosphate:D-glucose 6-phosphotransferase, EC 2.7.1.63
   an oligophosphate + alpha-D-glucose <=> an oligophosphate + alpha-D-glucose 6-phosphate(2-)  (intracellular)
   Genes: SinmeB_3266

24. ATP:D-fructose 6-phosphotransferase, EC 2.7.1.1, 2.7.1.4
   H(+) + ADP + beta-D-fructofuranose 6-phosphate(2-) <=> beta-D-fructofuranose + ATP  (intracellular)
   Genes: SinmeB_0117 or SinmeB_2811

25. UDP-6-sulfo-6-deoxyglucose sulfohydrolase, EC 3.13.1.1
   H2O + UDP-alpha-D-6-sulfoquinovose <=> UDP-D-glucose(2-) + HSO(3)(-)  (intracellular)
   Genes: SinmeB_2576

26. UDP-glucose 4-epimerase, EC 5.1.3.2
   UDP-D-glucose(2-) <=> UDP-alpha-D-galactose  (intracellular)
   Genes: SinmeB_0175 or SinmeB_3604 or SinmeB_3927 or SinmeB_4221 or SinmeB_4425

27. Phosphoenolpyruvate:UDP-N-acetyl-D-glucosamine 1-carboxyvinyl-transferase, EC 2.5.1.7
   UDP-N-acetyl-alpha-D-glucosamine(2-) + phosphoenolpyruvate <=> UDP-N-acetyl-3-O-(1-carboxylatovinyl)-alpha-D-glucosamine + phosphate  (intracellular)
   Genes: SinmeB_0211

28. N-acetylmuramate 6-phosphate hydro-lyase (N-acetyl-D-glucosamine 6-phosphate forming), EC 4.2.1.126
   (R)-lactate + N-acetyl-D-glucosamine 6-phosphate <=> N-acetyl-beta-muramate 6-phosphate + H2O  (intracellular)
   Genes: SinmeB_3303

29. CDP-3,6-dideoxy-D-glucose 2-epimerase, EC 5.1.3.10
   CDP-3,6-dideoxy-D-mannose(2-) <=> CDP-3,6-dideoxy-D-glucose(2-)  (intracellular)
   Genes: SinmeB_4426

30. chitobiose N-acetylglucosaminohydrolase, EC 3.2.1.52
   N,N'-diacetylchitobiose + H2O <=> 2 N-acetyl-D-glucosamine  (intracellular)
   Genes: SinmeB_1157 or SinmeB_3837

31. D-Mannitol:NAD+ 2-oxidoreductase, EC 4.1.3.3
   pyruvate + N-acetyl-alpha-D-mannosamine <=> N-acetylneuraminate  (intracellular)
   Genes: SinmeB_4370

32. CDPglucose 4,6-hydro-lyase, EC 4.2.1.45
   CDP-4-dehydro-6-deoxy-D-glucose(2-) + H2O <=> CDP-D-glucose(2-)  (intracellular)
   Genes: SinmeB_4980

33. D-xylose xylohydrolase, EC 3.2.1.37
   H2O + 1,4-beta-D-Xylan <=> D-xylose + 1,4-beta-D-Xylan  (intracellular)
   Genes: SinmeB_1729

34. alpha-L-arabinan arabinofuranohydrolase, EC 3.2.1.55
   H2O + Arabinan <=> L-arabinopyranose + Arabinan  (intracellular)
   Genes: SinmeB_3621

Subsystem: Amino sugar and nucleotide sugar metabolism